A KEGG organism pathway
Organism: Sphingomonas bisphenolicum (Prokaryotes > Bacteria > Alphaproteobacteria > Sphingomonas)
Genes are placed on KEGG's reference pathway by orthology. The organism may not use every step.

Reaction sequence 1 (genes listed for only part of it):
(1) trans-Cinnamate => cis-3-(3-Carboxyethenyl)-3,5-cyclohexadiene-1,2-diol. trans-Cinnamate + Oxygen + NADH + H+ <=> cis-3-(3-Carboxyethenyl)-3,5-cyclohexadiene-1,2-diol + NAD+ (R06783, EC 1.14.12.19). Catalysed by 3-phenylpropionate/trans-cinnamate dioxygenase ferredoxin reductase component: SBA_ch1_32670, SBA_ch2_5150.
(2) cis-3-(3-Carboxyethenyl)-3,5-cyclohexadiene-1,2-diol => trans-2,3-Dihydroxycinnamate. Reaction R06785. No gene is listed for this step.
(3) From the substrate of step 1: trans-Cinnamate => trans-3-Hydroxycinnamate. Reaction R06781. No gene is listed for this step.
(4) trans-3-Hydroxycinnamate => trans-2,3-Dihydroxycinnamate. trans-3-Hydroxycinnamate + Oxygen + NADH + H+ <=> trans-2,3-Dihydroxycinnamate + H2O + NAD+ (R06787, EC 1.14.13.127). Catalysed by 3-(3-hydroxy-phenyl)propionate hydroxylase: mhpA (SBA_ch1_34240).
(5) trans-2,3-Dihydroxycinnamate => 2-Hydroxy-6-ketononatrienedioate. Reaction R06788. No gene is listed for this step.
(6) 2-Hydroxy-6-ketononatrienedioate => 2-Hydroxy-2,4-pentadienoate. Reaction R06789. No gene is listed for this step.
(7) 2-Hydroxy-2,4-pentadienoate => 4-Hydroxy-2-oxopentanoate. 2-Hydroxy-2,4-pentadienoate + H2O <=> 4-Hydroxy-2-oxopentanoate (R02601, EC 4.2.1.80). Catalysed by 2-keto-4-pentenoate hydratase: SBA_ch2_3020; 2-oxopent-4-enoate/cis-2-oxohex-4-enoate hydratase: SBA_ch2_4290.
(8) 4-Hydroxy-2-oxopentanoate => Acetaldehyde. Acetaldehyde + Pyruvate <=> 4-Hydroxy-2-oxopentanoate (R00750, EC 4.1.3.39). Catalysed by 4-hydroxy 2-oxovalerate aldolase: mhpE (SBA_ch2_4270).
(9) Acetaldehyde => Acetyl-CoA. Acetaldehyde + CoA + NAD+ <=> Acetyl-CoA + NADH + H+ (R00228, EC 1.2.1.10). Catalysed by acetaldehyde dehydrogenase: mhpF (SBA_ch2_4280).

Further reactions:
* 2-Hydroxy-cis-hex-2,4-dienoate => 4-Hydroxy-2-oxohexanoic acid. 2-Hydroxy-cis-hex-2,4-dienoate + H2O <=> 4-Hydroxy-2-oxohexanoic acid (R05864, EC 4.2.1.132). Catalysed by 2-oxopent-4-enoate/cis-2-oxohex-4-enoate hydratase: SBA_ch2_4290.
* 4-Methylbenzyl alcohol => p-Tolualdehyde. 4-Methylbenzyl alcohol + NAD+ <=> p-Tolualdehyde + NADH + H+ (R05282, EC 1.1.1.90). Catalysed by aryl-alcohol dehydrogenase: SBA_ch1_02270, SBA_ch2_1780.
* 2-Methylbenzyl alcohol => 2-Methylbenzaldehyde. 2-Methylbenzyl alcohol + NAD+ <=> 2-Methylbenzaldehyde + NADH + H+ (R05348, EC 1.1.1.90). Catalysed by aryl-alcohol dehydrogenase: SBA_ch1_02270, SBA_ch2_1780.
* 3-Methylbenzyl alcohol => 3-Methylbenzaldehyde. 3-Methylbenzyl alcohol + NAD+ <=> 3-Methylbenzaldehyde + NADH + H+ (R05347, EC 1.1.1.90). Catalysed by aryl-alcohol dehydrogenase: SBA_ch1_02270, SBA_ch2_1780.
* Benzylsuccinate => Benzylsuccinyl-CoA. Benzylsuccinate + Succinyl-CoA <=> Benzylsuccinyl-CoA + Succinate (R05588, EC 2.8.3.15). Catalysed by benzylsuccinate CoA-transferase BbsF subunit: SBA_ch2_5300.
* 2-Hydroxy-5-carboxymethylmuconate semialdehyde => 5-Carboxymethyl-2-hydroxymuconate. 2-Hydroxy-5-carboxymethylmuconate semialdehyde + NAD+ + H2O <=> 5-Carboxymethyl-2-hydroxymuconate + NADH + H+ (R04418, EC 1.1.1.312). Catalysed by 2-hydroxy-4-carboxymuconate semialdehyde hemiacetal dehydrogenase: SBA_ch2_7430.
* 4-Isopropylbenzaldehyde => p-Cumate. 4-Isopropylbenzaldehyde + NAD+ + H2O <=> p-Cumate + NADH + H+ (R05235, EC 1.2.1.29). Catalysed by p-cumic aldehyde dehydrogenase: dhaS (SBA_ch1_21370).
* Benzyl alcohol => Benzaldehyde. Benzyl alcohol + NAD+ <=> Benzaldehyde + NADH + H+ (R01763, EC 1.1.1.90). Catalysed by aryl-alcohol dehydrogenase: SBA_ch1_02270, SBA_ch2_1780.
* Phthalate => cis-4,5-Dihydroxycyclohexa-1(6),2-diene-1,2-dicarboxylate. Phthalate + Oxygen + NADH + H+ <=> cis-4,5-Dihydroxycyclohexa-1(6),2-diene-1,2-dicarboxylate + NAD+ (R03630, EC 1.14.12.7). Catalysed by phthalate 4,5-dioxygenase: SBA_ch1_21310.
* 2-Carboxy-2,5-dihydro-5-oxofuran-2-acetate => 2-Oxo-2,3-dihydrofuran-5-acetate. 2-Carboxy-2,5-dihydro-5-oxofuran-2-acetate <=> 2-Oxo-2,3-dihydrofuran-5-acetate + CO2 (R03470, EC 4.1.1.44). Catalysed by 4-carboxymuconolactone decarboxylase: SBA_ch2_1280, SBA_ch2_7810.
* 4-Hydroxybenzoate => 3,4-Dihydroxybenzoate. 4-Hydroxybenzoate + Oxygen + NADPH + H+ <=> 3,4-Dihydroxybenzoate + NADP+ + H2O (R01298, EC 1.14.13.2). Catalysed by p-hydroxybenzoate 3-monooxygenase: SBA_ch2_7500, SBA_pBAR1_670.
* 2-Hydroxy-5-carboxymethylmuconate semialdehyde => 5-Carboxymethyl-2-hydroxymuconate. 2-Hydroxy-5-carboxymethylmuconate semialdehyde + NADP+ + H2O <=> 5-Carboxymethyl-2-hydroxymuconate + NADPH + H+ (R04419, EC 1.1.1.312). Catalysed by 2-hydroxy-4-carboxymuconate semialdehyde hemiacetal dehydrogenase: SBA_ch2_7430.
* epsilon-Caprolactone => 6-Hydroxyhexanoic acid. epsilon-Caprolactone + H2O <=> 6-Hydroxyhexanoic acid (R03751, EC 3.1.1.17, 3.1.1.83). Catalysed by gluconolactonase: SBA_ch2_0090, SBA_ch2_7910; epsilon-lactone hydrolase: SBA_ch1_21760.
* 3,4-Dihydroxy-9,10-secoandrosta-1,3,5(10)-triene-9,17-dione => 3-Hydroxy-5,9,17-trioxo-4,5:9,10-disecoandrosta-1(10),2-dien-4-oate. 3,4-Dihydroxy-9,10-secoandrosta-1,3,5(10)-triene-9,17-dione + Oxygen <=> 3-Hydroxy-5,9,17-trioxo-4,5:9,10-disecoandrosta-1(10),2-dien-4-oate (R04597, EC 1.13.11.25). Catalysed by 3,4-dihydroxy-9,10-secoandrosta-1,3,5(10)-triene-9,17-dione 4,5-dioxygenase: hsaC (SBA_ch2_4330).
* 3-Hydroxy-5,9,17-trioxo-4,5:9,10-disecoandrosta-1(10),2-dien-4-oate => 3-[(3aS,4S,7aS)-7a-Methyl-1,5-dioxo-octahydro-1H-inden-4-yl]propanoate. 3-Hydroxy-5,9,17-trioxo-4,5:9,10-disecoandrosta-1(10),2-dien-4-oate + H2O <=> 3-[(3aS,4S,7aS)-7a-Methyl-1,5-dioxo-octahydro-1H-inden-4-yl]propanoate + (2Z,4Z)-2-Hydroxyhexa-2,4-dienoate (R09883, EC 3.7.1.17). Catalysed by 4,5:9,10-diseco-3-hydroxy-5,9,17-trioxoandrosta-1(10),2-diene-4-oate hydrolase: SBA_ch2_4310.
* 2,4-Dichlorophenoxyacetate => 2,4-Dichlorophenol. 2,4-Dichlorophenoxyacetate + 2-Oxoglutarate + Oxygen <=> 2,4-Dichlorophenol + Glyoxylate + Succinate + CO2 (R05419, EC 1.14.11.-). Catalysed by 2,4-dichlorophenoxyacetate dioxygenase: tfdA (SBA_ch1_01950).
* 4-Chlorophenoxyacetate => 4-Chlorophenol. 4-Chlorophenoxyacetate + 2-Oxoglutarate + Oxygen <=> 4-Chlorophenol + Glyoxylate + Succinate + CO2 (R05493, EC 1.14.11.-). Catalysed by 2,4-dichlorophenoxyacetate dioxygenase: tfdA.
* (4R,7R)-4-Isopropenyl-7-methyl-2-oxo-oxepanone => (3R)-6-Hydroxy-3-isopropenyl-heptanoate. (4R,7R)-4-Isopropenyl-7-methyl-2-oxo-oxepanone + H2O <=> (3R)-6-Hydroxy-3-isopropenyl-heptanoate (R06390, EC 3.1.1.83). Catalysed by epsilon-lactone hydrolase: SBA_ch1_21760.
* 3-(3-Hydroxyphenyl)propanoic acid => 3-(2,3-Dihydroxyphenyl)propanoate. 3-(3-Hydroxyphenyl)propanoic acid + Oxygen + NADH + H+ <=> 3-(2,3-Dihydroxyphenyl)propanoate + H2O + NAD+ (R06786, EC 1.14.13.127). Catalysed by 3-(3-hydroxy-phenyl)propionate hydroxylase: mhpA.
* Phenylpropanoate => cis-3-(Carboxy-ethyl)-3,5-cyclo-hexadiene-1,2-diol. Phenylpropanoate + Oxygen + NADH + H+ <=> cis-3-(Carboxy-ethyl)-3,5-cyclo-hexadiene-1,2-diol + NAD+ (R06782, EC 1.14.12.19). Catalysed by 3-phenylpropionate/trans-cinnamate dioxygenase ferredoxin reductase component: SBA_ch1_32670, SBA_ch2_5150.
* 1-Hydroxymethylnaphthalene => 1-Naphthaldehyde. 1-Hydroxymethylnaphthalene + NAD+ <=> 1-Naphthaldehyde + NADH + H+ (R06917, EC 1.1.1.1). Catalysed by S-(hydroxymethyl)glutathione dehydrogenase / alcohol dehydrogenase: SBA_ch1_21450, adhC (SBA_ch2_6720).
* (2-Naphthyl)methanol => 2-Naphthaldehyde. (2-Naphthyl)methanol + NAD+ <=> 2-Naphthaldehyde + NADH + H+ (R06927, EC 1.1.1.1). Catalysed by S-(hydroxymethyl)glutathione dehydrogenase / alcohol dehydrogenase: SBA_ch1_21450, adhC.

The pathway described above: Degradation of aromatic compounds - Sphingomonas bisphenolicum
KEGG pathway sbin01220
Class: Pathway map

Microorganisms are known to be capable of degrading diverse chemical substances including man-made chemicals in the environment that are mostly aromatic compounds. This diagram illustrates combination patterns of reaction modules for biodegradation of aromatic compounds, consisting of three main types of ring dihydroxylation modules, followed by meta- or ortho-cleavage modules, together with an optional preprocessing module for converting methyl group to carboxyl group on the aromatic ring.
